oleate beta-oxidation (thioesterase-dependent, yeast) in an organism or community that the file does not name
Subsystem of 382_genome (pavan-kumar-s/community_modelling), a genome-scale metabolic model of an organism or community that the file does not name. It holds 5 reactions and 2 genes.

- (3Z)-Dodecenoyl-CoA ⇌ H+ + (2E)-Dodecenoyl-CoA in the cytosol. 3-cis-Dodecenoyl-CoA delta3-cis-delta2-trans-isomerase (EC 5.3.3.8), encoded by NODE_1_2612441_2610255 or NODE_1_1003059_1000918. KEGG R04100; MetaNetX MNXR108657.
- cis,cis-3,6-Dodecadienoyl-CoA ⇌ trans,cis-Lauro-2,6-dienoyl-CoA in the cytosol. cis,cis-3,6-Dodecadienoyl-CoA delta3-cis-delta2-trans-isomerase (EC 5.3.3.8), encoded by NODE_1_2612441_2610255 or NODE_1_1003059_1000918. KEGG R04756; MetaNetX MNXR109096.
- Hexadecenoyl-CoA → H+ + (2E)-Hexadecenoyl-CoA in the cytosol. hexadecenoyl-coa cis-trans isomerization (EC 5.3.3.8), encoded by NODE_1_2612441_2610255 or NODE_1_1003059_1000918.
- Octadecenoyl-CoA → (2E)-Octadecenoyl-CoA in the cytosol. Octadecenoyl-coa cis-trans isomerization (EC 5.3.3.8), encoded by NODE_1_2612441_2610255 or NODE_1_1003059_1000918.
- Tetradecenoyl-CoA → H+ + (2E)-Tetradecenoyl-CoA in the cytosol. tetradecenoyl-coa cis-trans isomerization (EC 5.3.3.8), encoded by NODE_1_2612441_2610255 or NODE_1_1003059_1000918.

Genes: NODE_1_2612441_2610255, NODE_1_1003059_1000918